Methylglyoxal Metabolism in an organism or community that the file does not name
Subsystem of rsol (cdanielmachado/carveme), a genome-scale metabolic model of an organism or community that the file does not name. It holds 4 reactions and 8 genes.
The model file names no subsystems; reactions are grouped by the subsystem or pathway that their identifiers have in BiGG, VMH, KEGG or MetaCyc, so a group may be only a fragment of its pathway.

1. Methylglyoxal synthase, EC 4.2.3.3
   Dihydroxyacetone phosphate => Methylglyoxal + Phosphate  (cytosol)
   Genes: WP_019718524.1 (can also be spontaneous)

2. Aldose reductase (methylglyoxal), EC 1.1.1.-
   H+ + Methylglyoxal + NADPH => Acetol + NADP+  (cytosol)
   Genes: WP_011001447.1 or WP_011004721.1 or WP_043876575.1

3. Lactoylglutathione lyase, EC 4.4.1.5
   Reduced glutathione + Methylglyoxal => (R)-S-Lactoylglutathione  (cytosol)
   Genes: WP_011000479.1

4. Hydroxyacylglutathione hydrolase, EC 3.1.2.6
   H2O + (R)-S-Lactoylglutathione => Reduced glutathione + H+ + D-Lactate  (cytosol)
   Genes: WP_011001491.1 or WP_016721710.1 or WP_016722434.1

Genes: WP_011001447.1, WP_011004721.1, WP_043876575.1, WP_011001491.1, WP_016721710.1, WP_016722434.1, WP_011000479.1, WP_019718524.1